output_orthofinder_from_ec042 (PaulineGHG/aucomana): L-valine biosynthesis
Organism: an organism or community that the file does not name
4 reactions and 9 genes.

- H+ + 2 pyruvate => (S)-2-acetolactate + CO2 in the cytosol. putative acetolactate synthase isozyme I small subunit (partial), encoded by (c0095) or (c4690) or (c0096) or (c4691) or (c4596) or (c4595).
- (S)-2-acetolactate + NADPH + H+ => (2R)-2,3-dihydroxy-3-methylbutanoate + NADP+ in the cytosol. ketol-acid reductoisomerase, encoded by c4696.
- (2R)-2,3-dihydroxy-3-methylbutanoate => H2O + 3-methyl-2-oxobutanoate in the cytosol. dihydroxy-acid dehydratase, encoded by c4693.
- L-valine + 2-oxoglutarate <=> L-glutamate + 3-methyl-2-oxobutanoate in the cytosol. branched-chain amino-acid aminotransferase, encoded by c4692.

Genes: c4696, c0095, c4690, c0096, c4691, c4596, c4595, c4692, c4693